model_1 (rafaefarrukh/BSc_Thesis): Cell Envelope Biosynthesis
Organism: an organism or community that the file does not name
40 reactions and 29 genes.
The model file names no subsystems; reactions are grouped by the subsystem or pathway that their identifiers have in BiGG, VMH, KEGG or MetaCyc, so a group may be only a fragment of its pathway.

1. D-alanine-D-alanine ligase (reversible), EC 6.3.2.4
   2 D-Alanine + ATP <-> ADP + D-Alanyl-D-alanine + H+ + Phosphate  (cytosol)
   Genes: BHNFPM_00326

2. UDP-N-acetylmuramoyl-L-alanyl-D-glutamyl-meso-2,6-diaminopimeloyl-D-alanyl-D-alanine synthetase, EC 6.3.2.10
   D-Alanyl-D-alanine + ATP + UDP-N-acetylmuramoyl-L-alanyl-D-gamma-glutamyl-meso-2,6-diaminopimelate -> ADP + H+ + Phosphate + UDP-N-acetylmuramoyl-L-alanyl-D-glutamyl-meso-2,6-diaminopimeloyl-D-alanyl-D-alanine  (cytosol)
   Genes: BHNFPM_00327

3. Phospho-N-acetylmuramoyl-pentapeptide-transferase (meso-2,6-diaminopimelate), EC 2.7.8.13
   Undecaprenyl phosphate + UDP-N-acetylmuramoyl-L-alanyl-D-glutamyl-meso-2,6-diaminopimeloyl-D-alanyl-D-alanine -> Undecaprenyl-diphospho-N-acetylmuramoyl-L-alanyl-D-glutamyl-meso-2,6-diaminopimeloyl-D-alanyl-D-alanine + UMP  (cytosol)
   Genes: BHNFPM_01939

4. UDP-N-acetylglucosamine-N-acetylmuramyl-(pentapeptide)pyrophosphoryl-undecaprenol N-acetylglucosamine transferase, EC 2.4.1.227
   UDP-N-acetyl-D-glucosamine + Undecaprenyl-diphospho-N-acetylmuramoyl-L-alanyl-D-glutamyl-meso-2,6-diaminopimeloyl-D-alanyl-D-alanine -> H+ + Undecaprenyl-diphospho-N-acetylmuramoyl-(N-acetylglucosamine)-L-ala-D-glu-meso-2,6-diaminopimeloyl-D-ala-D-ala + UDP  (cytosol)
   Genes: BHNFPM_02578 or BHNFPM_03671

5. Fatty-acid-CoA ligase (decanoate transport via vectoral Co-A coupling)
   ATP [cytosol] + Coenzyme A [cytosol] + Decanoate (n-C10:0) [periplasm] + H+ [periplasm] -> AMP [cytosol] + Decanoyl-CoA (n-C10:0CoA) [cytosol] + H+ [cytosol] + Diphosphate [cytosol]
   Genes: BHNFPM_02506

6. Fatty-acid-CoA ligase (dodecanoate transport via vectoral Co-A coupling)
   ATP [cytosol] + Coenzyme A [cytosol] + Dodecanoate (n-C12:0) [periplasm] + H+ [periplasm] -> AMP [cytosol] + Dodecanoyl-CoA (n-C12:0CoA) [cytosol] + H+ [cytosol] + Diphosphate [cytosol]
   Genes: BHNFPM_02506

7. Fatty-acid-CoA thioesterase (dodecanoate), EC 3.1.2.2
   Dodecanoyl-CoA (n-C12:0CoA) + H2O -> Coenzyme A + Dodecanoate (n-C12:0) + H+  (cytosol)

8. Fatty-acid-CoA ligase (tetradecanoate transport via vectoral Co-A coupling)
   ATP [cytosol] + Coenzyme A [cytosol] + H+ [periplasm] + Tetradecanoate (n-C14:0) [periplasm] -> AMP [cytosol] + H+ [cytosol] + Diphosphate [cytosol] + Tetradecanoyl-CoA (n-C14:0CoA) [cytosol]
   Genes: BHNFPM_02506

9. Fatty-acid-CoA thioesterase (tetradecanoate), EC 3.1.2.2
   H2O + Tetradecanoyl-CoA (n-C14:0CoA) -> Coenzyme A + H+ + Tetradecanoate (n-C14:0)  (cytosol)
   Genes: BHNFPM_00636

10. Fatty-acid-CoA ligase (tetradecenoate transport via vectoral Co-A coupling)
   ATP [cytosol] + Coenzyme A [cytosol] + H+ [periplasm] + Tetradecenoate (n-C14:1) [periplasm] -> AMP [cytosol] + H+ [cytosol] + Diphosphate [cytosol] + Tetradecenoyl-CoA (n-C14:1CoA) [cytosol]
   Genes: BHNFPM_02506

11. Fatty-acid-CoA ligase (hexadecanoate transport via vectoral Co-A coupling)
   ATP [cytosol] + Coenzyme A [cytosol] + H+ [periplasm] + Hexadecanoate (n-C16:0) [periplasm] -> AMP [cytosol] + H+ [cytosol] + Palmitoyl-CoA (n-C16:0CoA) [cytosol] + Diphosphate [cytosol]
   Genes: BHNFPM_02506

12. Fatty-acid-CoA thioesterase (hexadecanoate), EC 3.1.2.2, 3.1.2.22
   H2O + Palmitoyl-CoA (n-C16:0CoA) -> Coenzyme A + H+ + Hexadecanoate (n-C16:0)  (cytosol)
   Genes: BHNFPM_00636

13. Acyl-[acyl-carrier-protein] synthetase  (n-C16:0), EC 6.2.1.20
   Acyl carrier protein + ATP + Hexadecanoate (n-C16:0) -> AMP + Palmitoyl-ACP (n-C16:0ACP) + Diphosphate  (cytosol)
   Genes: BHNFPM_02001

14. Fatty-acid-CoA ligase (hexadecenoate transport via vectoral Co-A coupling)
   ATP [cytosol] + Coenzyme A [cytosol] + H+ [periplasm] + Hexadecenoate (n-C16:1) [periplasm] -> AMP [cytosol] + H+ [cytosol] + Hexadecenoyl-CoA (n-C16:1CoA) [cytosol] + Diphosphate [cytosol]
   Genes: BHNFPM_02506

15. Fatty-acid-CoA thioesterase (hexadecenoate)
   H2O + Hexadecenoyl-CoA (n-C16:1CoA) -> Coenzyme A + H+ + Hexadecenoate (n-C16:1)  (cytosol)
   Genes: BHNFPM_00636

16. Acyl-[acyl-carrier-protein] synthetase  (n-C16:1)
   Acyl carrier protein + ATP + Hexadecenoate (n-C16:1) -> AMP + Cis-hexadec-9-enoyl-[acyl-carrier protein] (n-C16:1) + Diphosphate  (cytosol)
   Genes: BHNFPM_02001

17. Fatty-acid-CoA ligase (octadecanoate transport via vectoral Co-A coupling)
   ATP [cytosol] + Coenzyme A [cytosol] + H+ [periplasm] + Octadecanoate (n-C18:0) [periplasm] -> AMP [cytosol] + H+ [cytosol] + Diphosphate [cytosol] + Stearoyl-CoA (n-C18:0CoA) [cytosol]
   Genes: BHNFPM_02506

18. Fatty-acid-CoA thioesterase (octadecanoate), EC 3.1.2.2
   H2O + Stearoyl-CoA (n-C18:0CoA) -> Coenzyme A + H+ + Octadecanoate (n-C18:0)  (cytosol)

19. Acyl-[acyl-carrier-protein] synthetase  (n-C18:0), EC 6.2.1.20
   Acyl carrier protein + ATP + Octadecanoate (n-C18:0) -> AMP + Octadecanoyl-ACP (n-C18:0ACP) + Diphosphate  (cytosol)
   Genes: BHNFPM_02001

20. Fatty-acid-CoA ligase (octadecenoate transport via vectoral Co-A coupling)
   ATP [cytosol] + Coenzyme A [cytosol] + H+ [periplasm] + Octadecenoate (n-C18:1) [periplasm] -> AMP [cytosol] + H+ [cytosol] + Octadecenoyl-CoA (n-C18:1CoA) [cytosol] + Diphosphate [cytosol]
   Genes: BHNFPM_02506

21. Fatty-acid-CoA ligase (hexanoate transport via vectoral Co-A coupling)
   ATP [cytosol] + Coenzyme A [cytosol] + H+ [periplasm] + Hexanoate (n-C6:0) [periplasm] -> AMP [cytosol] + H+ [cytosol] + Hexanoyl-CoA (n-C6:0CoA) [cytosol] + Diphosphate [cytosol]
   Genes: BHNFPM_02506

22. Fatty-acid-CoA ligase (octanoate transport via vectoral Co-A coupling)
   ATP [cytosol] + Coenzyme A [cytosol] + H+ [periplasm] + Octanoate (n-C8:0) [periplasm] -> AMP [cytosol] + H+ [cytosol] + Octanoyl-CoA (n-C8:0CoA) [cytosol] + Diphosphate [cytosol]
   Genes: BHNFPM_02506

23. Glucosamine-1-phosphate N-acetyltransferase, EC 2.3.1.157, 2.3.1.4
   Acetyl-CoA + D-Glucosamine 1-phosphate -> N-Acetyl-D-glucosamine 1-phosphate + Coenzyme A + H+  (cytosol)
   Genes: BHNFPM_00069

24. UDP-N-acetylglucosamine diphosphorylase, EC 2.7.7.23
   N-Acetyl-D-glucosamine 1-phosphate + H+ + UTP -> Diphosphate + UDP-N-acetyl-D-glucosamine  (cytosol)
   Genes: BHNFPM_00069

25. UDP-N-acetylglucosamine 2-epimerase, EC 5.1.3.14
   UDP-N-acetyl-D-glucosamine <-> UDP-N-acetyl-D-mannosamine  (cytosol)
   Genes: BHNFPM_02121 or BHNFPM_04139

26. UDP-N-acetylglucosamine 1-carboxyvinyltransferase, EC 2.5.1.7
   Phosphoenolpyruvate + UDP-N-acetyl-D-glucosamine -> Phosphate + UDP-N-acetyl-3-O-(1-carboxyvinyl)-D-glucosamine  (cytosol)
   Genes: BHNFPM_04125 or BHNFPM_04175

27. UDP-N-acetylenolpyruvoylglucosamine reductase, EC 1.3.1.98
   H+ + Nicotinamide adenine dinucleotide phosphate - reduced + UDP-N-acetyl-3-O-(1-carboxyvinyl)-D-glucosamine -> Nicotinamide adenine dinucleotide phosphate + UDP-N-acetylmuramate  (cytosol)
   Genes: BHNFPM_03822

28. UDP-N-acetylmuramoyl-L-alanine synthetase, EC 6.3.2.8
   L-Alanine + ATP + UDP-N-acetylmuramate -> ADP + H+ + Phosphate + UDP-N-acetylmuramoyl-L-alanine  (cytosol)
   Genes: BHNFPM_03276

29. UDP-N-acetylmuramoyl-L-alanyl-D-glutamate synthetase, EC 6.3.2.9
   ATP + D-Glutamate + UDP-N-acetylmuramoyl-L-alanine -> ADP + H+ + Phosphate + UDP-N-acetylmuramoyl-L-alanyl-D-glutamate  (cytosol)
   Genes: BHNFPM_01940

30. UDP-N-acetylmuramoyl-L-alanyl-D-glutamyl-meso-2,6-diaminopimelate synthetase, EC 6.3.2.13
   Meso-2,6-Diaminoheptanedioate + ATP + UDP-N-acetylmuramoyl-L-alanyl-D-glutamate -> ADP + H+ + Phosphate + UDP-N-acetylmuramoyl-L-alanyl-D-gamma-glutamyl-meso-2,6-diaminopimelate  (cytosol)
   Genes: BHNFPM_01937

31. UTP-glucose-1-phosphate uridylyltransferase (irreversible), EC 2.7.7.64, 2.7.7.9
   D-Glucose 1-phosphate + H+ + UTP -> Diphosphate + UDPglucose  (cytosol)
   Genes: BHNFPM_03886 or BHNFPM_04037

32. Glutamine-fructose-6-phosphate transaminase, EC 2.6.1.16
   D-Fructose 6-phosphate + L-Glutamine -> D-Glucosamine 6-phosphate + L-Glutamate  (cytosol)
   Genes: BHNFPM_00219 or BHNFPM_02482

33. Phosphoglucosamine mutase, EC 5.4.2.10
   D-Glucosamine 1-phosphate <-> D-Glucosamine 6-phosphate  (cytosol)
   Genes: BHNFPM_00218

34. Glutamate racemase, EC 5.1.1.3
   D-Glutamate <-> L-Glutamate  (cytosol)
   Genes: BHNFPM_03153

35. Myo-inositol 1-phosphatase, EC 3.1.3.25
   H2O + 1D-myo-Inositol 1-phosphate -> Myo-Inositol + Phosphate  (cytosol)
   Genes: BHNFPM_01881

36. Undecaprenyl-diphosphatase
   H2O + Undecaprenyl diphosphate -> H+ + Phosphate + Undecaprenyl phosphate  (cytosol)
   Genes: BHNFPM_01709 or BHNFPM_02204 or BHNFPM_02572 or BHNFPM_03668

37. Undecaprenyl-diphosphatase (periplasm)
   H2O + Undecaprenyl diphosphate -> H+ + Phosphate + Undecaprenyl phosphate  (extracellular space)
   Genes: BHNFPM_02572

38. Acyl-[acyl-carrier-protein] synthetase  (n-C18:1)
   Acyl carrier protein + ATP + Octadecenoate (n-C18:1) -> AMP + Cis-octadec-11-enoyl-[acyl-carrier protein] (n-C18:1) + Diphosphate  (cytosol)
   Genes: BHNFPM_02001

39. Acyl-[acyl-carrier-protein] synthetase  (n-C8:0), EC 6.2.1.
   Acyl carrier protein + ATP + Octanoate (n-C8:0) -> AMP + Octanoyl-ACP (n-C8:0ACP) + Diphosphate  (cytosol)
   Genes: BHNFPM_02001

40. Fatty-acyl-ACP hydrolase, EC 3.1.2.21
   H2O + Octanoyl-ACP (n-C8:0ACP) -> Acyl carrier protein + H+ + Octanoate (n-C8:0)  (cytosol)
   Genes: BHNFPM_02873